AGORA2 Prevotella bryantii C21a: Vitamin B12 metabolism
Organism: Prevotella bryantii C21a
17 reactions and 14 genes.
Reactions are grouped by the subsystem they have in other AGORA2 strains.

- adenosyl-cobyric acid + 1-Aminopropan-2-ol + ATP -> Adenosyl cobinamide + ADP + H+ + phosphate in the cytoplasm. adenosylcobinamide-phosphate synthase (EC 6.3.1.10), encoded by g.208709.CDS.1189.
- Adenosyl cobinamide + ATP -> Adenosyl cobinamide phosphate + ADP + H+ in the cytoplasm. Adenosyl cobinamide kinase (EC 2.7.1.156), encoded by g.208709.CDS.933 or g.208709.CDS.873.
- Adenosyl cobinamide phosphate + GTP + H+ -> Adenosine-GDP-cobinamide + Diphosphate in the cytoplasm. Adenosyl cobinamide phosphate guanyltransferase (EC 2.7.1.156), encoded by g.208709.CDS.933.
- Adenosine-GDP-cobinamide + N1-(alpha-D-ribosyl)-5,6-dimethylbenzimidazole -> Adenosylcobalamin + GMP + H+ in the cytoplasm. Adenosylcobalamin 5-phosphate synthase (EC 3.1.3.73), encoded by g.208709.CDS.372.
- Adenosyl cobinamide + GTP -> Adenosyl cobinamide phosphate + GDP + H+ in the cytoplasm. Adenosyl cobinamide kinase (GTP) (EC 2.7.1.156), encoded by g.208709.CDS.933 or g.208709.CDS.873.
- ATP + Cobinamide + H+ <-> Adenosyl cobinamide + triphosphate(5-) in the cytoplasm. Cobinamide adenyltransferase (EC 2.5.1.17), encoded by g.208709.CDS.837.
- cobalt-precorrin 8 <-> Cobyrinate in the cytoplasm. precorrin-8X methylmutase (EC 5.4.1.2), encoded by g.208709.CDS.1646.
- 2 S-Adenosyl-L-methionine + Coproporphyrinogen III -> 2 CO2 + 2 5-Deoxyadenosine + 2 L-methionine + Protoporphyrinogen IX in the cytoplasm. Oxygen Independent coproporphyrinogen-III oxidase (EC 1.3.99.22), encoded by g.208709.CDS.2090.
- ATP + Cob(I)yrinate a,c diamide + H+ -> Adenosyl cobyrinate diamide + triphosphate(5-) in the cytoplasm. cob(I)yrinic acid a,c-diamide adenosyltransferase (EC 2.5.1.17), encoded by g.208709.CDS.837.
- H+ + Precorrin 8 -> Hydrogenobyrinate in the cytoplasm. precorrin-8X methylmutase (EC 5.4.1.2), encoded by g.208709.CDS.1646.
- N1-(5-Phospho-alpha-D-ribosyl)-5,6-dimethylbenzimidazole + H2O -> phosphate + N1-(alpha-D-ribosyl)-5,6-dimethylbenzimidazole in the cytoplasm. alpha-ribazole 5-phosphate phosphatase (EC 3.1.3.-), encoded by g.208709.CDS.597 or g.208709.CDS.394.
- Co2+ + sirohydrochlorin -> cobalt-precorrin 2 + H+ in the cytoplasm. sirohydrochlorin cobaltochelatase, irreversible (EC 4.99.1.3), encoded by g.208709.CDS.2247.
- Fe2+ + sirohydrochlorin -> 3 H+ + Siroheme in the cytoplasm. sirohydrochlorin ferrochelatase (EC 2.1.1.107, 1.3.1.76, 4.99.1.4), encoded by g.208709.CDS.193.
- H+ + L-Threonine O-3-phosphate -> D-1-Aminopropan-2-ol O-phosphate + CO2 in the cytoplasm. threonine-phosphate decarboxylase (EC 4.1.1.81), encoded by g.208709.CDS.1200.
- adenosyl-cobyric acid + D-1-Aminopropan-2-ol O-phosphate + ATP -> Adenosyl cobinamide phosphate + ADP + H+ + phosphate in the cytoplasm. adenosylcobinamide-phosphate synthase (EC 6.3.1.10), encoded by g.208709.CDS.1189.
- S-Adenosyl-L-methionine + Uroporphyrinogen III <-> S-Adenosyl-L-homocysteine + H+ + Precorrin 1 in the cytoplasm. S adenosyl L methionine uroporphyrinogen III C methyltransferase, encoded by g.208709.CDS.103 or g.208709.CDS.2471.
- S-Adenosyl-L-methionine + Precorrin 1 <-> S-Adenosyl-L-homocysteine + dihydrosirohydrochlorin in the cytoplasm. S adenosyl L methionine precorrin 1 C methyltransferase, encoded by g.208709.CDS.2471 or g.208709.CDS.103.

Genes: g.208709.CDS.933, g.208709.CDS.1189, g.208709.CDS.873, g.208709.CDS.372, g.208709.CDS.837, g.208709.CDS.1646, g.208709.CDS.2090, g.208709.CDS.2471, g.208709.CDS.103, g.208709.CDS.597, g.208709.CDS.394, g.208709.CDS.2247, g.208709.CDS.193, g.208709.CDS.1200